One subsystem of AGORA2 Bacillus cereus Rock3 29, a genome-scale metabolic model of Bacillus cereus Rock3 29, version 2.01: 26 reactions and 17 genes.

1. Chorismate pyruvate lyase, EC 4.1.3.40
   chorismate → 4-hydroxybenzoate + Pyruvate  (cytosol)

2. Hydroxybenzoate octaprenyltransferase, EC 2.5.1.39
   4-hydroxybenzoate + all-trans-Octaprenyl diphosphate → 3-Octaprenyl-4-hydroxybenzoate + Diphosphate  (cytosol)

3. Octaprenyl-hydroxybenzoate decarboxylase, EC 4.1.1.-
   3-Octaprenyl-4-hydroxybenzoate + H+ → 2-Octaprenylphenol + CO2  (cytosol)

4. 2-Octaprenylphenol hydroxylase (anaerobic)
   2-Octaprenylphenol + 2 ATP + 3 H2O + NAD+ → 2-Octaprenyl-6-hydroxyphenol + 2 ADP + 3 H+ + NADH + 2 phosphate  (cytosol)

5. 2-octaprenyl-6-hydroxyphenol methylase, EC 2.1.1.222, 2.1.1.64
   2-Octaprenyl-6-hydroxyphenol + S-Adenosyl-L-methionine → 2-Octaprenyl-6-methoxyphenol + S-Adenosyl-L-homocysteine + H+  (cytosol)
   Genes: WP_000428841.1 or BCERE0020_RS05385

6. 2-octaprenyl-6-methoxyphenol hydroxylase (anaerobic), EC 1.14.13.-
   2-Octaprenyl-6-methoxyphenol + 2 ATP + 3 H2O + NAD+ → 2-Octaprenyl-6-methoxy-1,4-benzoquinol + 2 ADP + 3 H+ + NADH + 2 phosphate  (cytosol)

7. 2-Octaprenyl-6-methoxy-benzoquinol methylase, EC 2.1.1.201
   2-Octaprenyl-6-methoxy-1,4-benzoquinol + S-Adenosyl-L-methionine → 2-Octaprenyl-3-methyl-6-methoxy- 1,4-benzoquinol + S-Adenosyl-L-homocysteine + H+  (cytosol)

8. 2-Octaprenyl-3-methyl-6-methoxy-1,4-benzoquinol hydroxylase (anaerobic), EC 1.14.13.-
   2-Octaprenyl-3-methyl-6-methoxy- 1,4-benzoquinol + 2 ATP + 3 H2O + NAD+ → 2-Octaprenyl-3-methyl-5-hydroxy-6-methoxy-1,4-benzoquinol + 2 ADP + 3 H+ + NADH + 2 phosphate  (cytosol)

9. 3-Dimethylubiquinonol 3-methyltransferase, EC 2.1.1.64
   2-Octaprenyl-3-methyl-5-hydroxy-6-methoxy-1,4-benzoquinol + S-Adenosyl-L-methionine → S-Adenosyl-L-homocysteine + H+ + Ubiquinol-8  (cytosol)

10. S-adenosylmethione,2-demthylmenaquinone methyltransferase (menaquinone 7)
   S-Adenosyl-L-homocysteine + Menaquinol 7 + NADP+ → 2-Demethylmenaquinone 7 + S-Adenosyl-L-methionine + NADPH  (cytosol)

11. 1,4-dihydroxy-2-naphthoate polyprenyltransferase, EC 2.5.1.74
   2-Demethylmenaquinone 7 + CO2 + NADH + Diphosphate → 1,4-Dihydroxy-2-naphthoate + all-trans-Heptaprenyl diphosphate + NAD+  (cytosol)

12. 1,4-dihydroxy-2-naphthoate octaprenyltransferase (EC 2.5.1.74)
   1,4-Dihydroxy-2-naphthoate + Phytyl diphosphate ⇌ CO2 + Demethylphylloquinone + H+ + Diphosphate  (cytosol)
   Genes: WP_000425759.1

13. 2-heptaprenyl-1,4-naphthoquinone methyltransferase (EC 2.1.1.163), EC 2.1.1.-
   S-Adenosyl-L-methionine + Demethylphylloquinone ⇌ S-Adenosyl-L-homocysteine + H+ + phylloquinone  (cytosol)
   Genes: (BCERE0020_RS15275 or BCERE0020_RS02775 or BCERE0020_RS15280) or (BCERE0020_RS05385 or WP_000428841.1)

14. 1,4-dihydroxy-2-naphthoate octaprenyltransferase
   1,4-Dihydroxy-2-naphthoate + all-trans-Octaprenyl diphosphate → 2-Demethylmenaquinone 8 + CO2 + H+ + Diphosphate  (cytosol)
   Genes: 526984.3.5203.peg

15. S-adenosylmethione:2-demthylmenaquinone methyltransferase (menaquinone 8)
   2-Demethylmenaquinone 8 + S-Adenosyl-L-methionine → S-Adenosyl-L-homocysteine + H+ + Menaquinone 8  (cytosol)
   Genes: BCERE0020_RS15280 or BCERE0020_RS15275 or BCERE0020_RS02775

16. 1,4-dihydroxy-2-naphthoate octaprenyltransferase, EC 2.5.1.74
   1,4-Dihydroxy-2-naphthoate + H+ + all-trans-Octaprenyl diphosphate → 2-Demethylmenaquinol 8 + CO2 + Diphosphate  (cytosol)
   Genes: WP_000425759.1

17. S-adenosylmethione:2-demthylmenaquinole methyltransferase (menaquinone 8), EC 2.1.1.163
   2-Demethylmenaquinol 8 + S-Adenosyl-L-methionine → S-Adenosyl-L-homocysteine + H+ + Menaquinol 8  (cytosol)

18. 2 succinyl 6 hydroxy 2 4 cyclohexadiene 1 carboxylate synthase, EC 4.2.99.20, 2.2.1.9
   2-Oxoglutarate + H+ + Isochorismate ⇌ 2-Succinyl-6-hydroxy-2,4-cyclohexadiene-1-carboxylate + CO2 + Pyruvate  (cytosol)

19. O-succinylbenzoate-CoA synthase, EC 4.2.1.-
   2-Succinyl-6-hydroxy-2,4-cyclohexadiene-1-carboxylate → H2O + o-Succinylbenzoate  (cytosol)
   Genes: 526984.3.5209.peg

20. o-succinylbenzoate-CoA ligase, EC 6.2.1.26
   ATP + CoA + o-Succinylbenzoate → AMP + Diphosphate + O-Succinylbenzoyl-CoA  (cytosol)
   Genes: 526984.3.5208.peg

21. 1,4-dihydroxy-2-naphthoyl-CoA synthase
   H+ + O-Succinylbenzoyl-CoA → 1,4-Dihydroxy-2-naphthoyl-CoA + H2O  (cytosol)
   Genes: BCERE0020_RS22455 or (BCERE0020_RS11705 or WP_000775419.1)

22. 1,4-dihydroxy-2-naphthoyl-CoA hydrolase
   1,4-Dihydroxy-2-naphthoyl-CoA + H2O → CoA + 1,4-Dihydroxy-2-naphthoate + H+  (cytosol)
   Genes: 526984.3.5320.peg

23. naphthoate synthase, EC 4.1.3.36
   O-Succinylbenzoyl-CoA → CoA + 1,4-Dihydroxy-2-naphthoate  (cytosol)
   Genes: 526984.3.5207.peg

24. isochorismate synthase, EC 5.4.99.6
   chorismate ⇌ Isochorismate  (cytosol)
   Genes: 526984.3.5204.peg

25. 2-succinyl-5-enolpyruvyl-6-hydroxy-3-cyclohexene-1-carboxylic-acid synthase, EC 2.2.1.9
   2-Oxoglutarate + H+ + Isochorismate → 2-Succinyl-5-enolpyruvyl-6-hydroxy-3-cyclohexene-1-carboxylate + CO2  (cytosol)
   Genes: 526984.3.5205.peg

26. 2-succinyl-6-hydroxy-2,4-cyclohexadiene-1-carboxylate synthase, EC 4.2.99.20
   2-Succinyl-5-enolpyruvyl-6-hydroxy-3-cyclohexene-1-carboxylate → 2-Succinyl-6-hydroxy-2,4-cyclohexadiene-1-carboxylate + Pyruvate  (cytosol)
   Genes: 526984.3.5206.peg

Subsystem: Ubiquinone and other terpenoid-quinone biosynthesis